One subsystem of Helicobacter_pylori_26695_SEED_model (dengxiao01/model_contorl), a genome-scale metabolic model of Helicobacter pylori 26695: 18 reactions and 12 genes.
The model file names no subsystems; reactions are grouped by the subsystem or pathway that their identifiers have in BiGG, VMH, KEGG or MetaCyc, so a group may be only a fragment of its pathway.

1. mnxr165854c3, EC 6.3.5.3
   N(2)-formyl-N(1)-(5-phospho-beta-D-ribosyl)glycinamide + L-glutamine + ATP + H2O -> 2-formamido-N(1)-(5-O-phospho-beta-D-ribosyl)acetamidine + H(+) + ADP + L-glutamate + phosphate  (cytoplasm)

2. mnxr108734c3, EC 6.3.3.1
   2-formamido-N(1)-(5-O-phospho-beta-D-ribosyl)acetamidine + ATP <-> 5-amino-1-(5-phospho-beta-D-ribosyl)imidazole + H(+) + ADP + phosphate  (cytoplasm)

3. mnxr188137c3, EC 2.4.2.14
   5-phospho-alpha-D-ribose 1-diphosphate + L-glutamine + H2O -> 5-phospho-beta-D-ribosylamine + diphosphate + L-glutamate  (cytoplasm)

4. mnxr188149c3, EC 6.3.5.2
   XMP + L-glutamine + ATP + H2O -> GMP + diphosphate + 2 H(+) + AMP + L-glutamate  (cytoplasm)
   Genes: peg.405

5. mnxr188121c3, EC 2.7.4.8
   GMP + dATP <-> GDP + dADP  (cytoplasm)
   Genes: peg.317

6. mnxr188145c3, EC 1.6.6.8, 1.7.1.7
   GMP + 2 H(+) + NADPH -> IMP + NADP(+) + NH4(+)  (cytoplasm)
   Genes: peg.845

7. mnxr188253c3, EC 1.1.1.205
   NADH + XMP + H(+) <-> IMP + NAD(+) + H2O  (cytoplasm)
   Genes: peg.820

8. mnxr192666c3, EC 6.3.4.4
   IMP + GTP + L-aspartate + 2 H(+) -> GDP + N6-(1,2-Dicarboxyethyl)-AMP + phosphate  (cytoplasm)
   Genes: peg.251

9. mnxr190613c3, EC 4.3.2.2
   N6-(1,2-Dicarboxyethyl)-AMP <-> 4 H(+) + AMP + fumarate  (cytoplasm)
   Genes: peg.1099

10. mnxr189171c3, EC 4.3.2.2
   5-amino-1-(5-phospho-beta-D-ribosyl)imidazole-4-carboxamide + fumarate <-> (2S)-2-[5-amino-1-(5-phospho-beta-D-ribosyl)imidazole-4-carboxamido]succinate  (cytoplasm)
   Genes: peg.1099

11. mnxr190850c3, EC 6.3.4.2
   UTP + L-glutamine + ATP + H2O -> CTP + 2 H(+) + ADP + L-glutamate + phosphate  (cytoplasm)
   Genes: peg.345

12. mnxr192558c3, EC 2.1.3.2
   L-aspartate + carbamoyl phosphate -> H(+) + N-carbamoyl-L-aspartate + phosphate  (cytoplasm)
   Genes: peg.1071

13. mnxr97428c3, EC 3.5.2.3
   H(+) + N-carbamoyl-L-aspartate <-> (S)-dihydroorotate + H2O  (cytoplasm)
   Genes: peg.574

14. mnxr97418c3, EC 1.3.3.1, 1.3.5.2
   ubiquinone-8 + (S)-dihydroorotate -> ubiquinol-8 + orotate  (cytoplasm)
   Genes: peg.998

15. mnxr188600c3, EC 2.4.2.10
   5-phospho-alpha-D-ribose 1-diphosphate + orotate -> orotidine 5'-phosphate + diphosphate  (cytoplasm)
   Genes: peg.1245

16. mnxr188594c3, EC 4.1.1.23
   orotidine 5'-phosphate + H(+) -> UMP + CO2  (cytoplasm)
   Genes: peg.5

17. mnxr97421c3, EC 1.3.3.1
   (S)-dihydroorotate + menaquinone-8 -> menaquinol-8 + orotate  (cytoplasm)
   Genes: peg.998

18. mnxr97426c3, EC 1.3.3.1, 1.3.98.1, 1.3.99.11
   (S)-dihydroorotate + O2 -> orotate + H2O2  (cytoplasm)
   Genes: peg.998

Genes: peg.317, peg.845, peg.405, peg.820, peg.5, peg.1245, peg.1099, peg.345, peg.1071, peg.251, peg.998, peg.574

Subsystem: Purine and Pyrimidine Biosynthesis